One subsystem of Bordetella_SEED_model (cristalzucsd/Achromobacter_xylosoxidans), a genome-scale metabolic model of Achromobacter: 3 reactions and 4 genes.
The model file names no subsystems; reactions are grouped by the subsystem or pathway that their identifiers have in BiGG, VMH, KEGG or MetaCyc, so a group may be only a fragment of its pathway.

1. trans 2 Methyl 5 isopropylhexa 2 5 dienal dehydrogenase, EC 1.2.1.-
   H2O + NAD + trans-2-Methyl-5-isopropylhexa-2,5-dienal <-> 2 H+ + NADH + trans-2-Methyl-5-isopropylhexa-2,5-dienoic acid  (cytosol_0)
   Genes: fig or 222.273.peg.2160
   Note: PROTEIN_ASSOCIATION:fig|222.273.peg.2160

2. cis 2 Methyl 5 isopropylhexa 2 5 dienal dehydrogenase, EC 1.2.1.-
   H2O + NAD + cis-2-Methyl-5-isopropylhexa-2,5-dienal <-> 2 H+ + NADH + cis-2-Methyl-5-isopropylhexa-2,5-dienoic acid  (cytosol_0)
   Genes: fig or 222.273.peg.2160
   Note: PROTEIN_ASSOCIATION:fig|222.273.peg.2160

3. 3 Isopropylbut 3 enoyl CoA thioesterase, EC 3.1.2.-
   H2O + 3-Isopropylbut-3-enoyl-CoA <-> 2 H+ + CoA + 3-Isopropylbut-3-enoic acid  (cytosol_0)
   Genes: fig or 222.273.peg.249 or fig or 222.273.peg.248
   Note: PROTEIN_ASSOCIATION:(fig|222.273.peg.249 or fig|222.273.peg.248)

Subsystem: Limonene and pinene degradation